Path2Models BMID000000142121: genome-scale metabolic model of Bacillus subtilis XF-1
Generated automatically from KEGG and MetaCyc with the SuBliMinaL Toolbox for the Path2Models project (PMID 24180668). The file also holds 995 placeholder transport steps without genes, one for each metabolite, which are not listed.

The model has 992 reactions, 1932 metabolites and 654 genes. Metabolites by compartment: intracellular 950, extracellular 949, biomass 33.
The model assigns no subsystems; reactions are grouped by the KEGG pathway of their KEGG reaction, so a group may be only a fragment of its pathway. Arrows are two-way because the pipeline did not curate directions.

Subsystems (reactions, genes):
- Purine metabolism: 78, 64
- Pyrimidine metabolism: 60, 47
- Arginine and proline metabolism: 44, 39
- Fatty acid biosynthesis: 43, 22
- Glycolysis / Gluconeogenesis: 42, 47
- Amino sugar and nucleotide sugar metabolism: 38, 42
- Pyruvate metabolism: 35, 51
- Cysteine and methionine metabolism: 35, 32
- Alanine, aspartate and glutamate metabolism: 29, 32
- Phenylalanine, tyrosine and tryptophan biosynthesis: 29, 21
- Methane metabolism: 28, 42
- Starch and sucrose metabolism: 28, 29
- Carbon fixation pathways in prokaryotes: 28, 52
- Pentose phosphate pathway: 27, 26
- Folate biosynthesis: 27, 20
- Citrate cycle (TCA cycle): 26, 31
- Glycine, serine and threonine metabolism: 24, 34
- Glyoxylate and dicarboxylate metabolism: 24, 27
- Valine, leucine and isoleucine biosynthesis: 24, 13
- Aminoacyl-tRNA biosynthesis: 24, 26
- Valine, leucine and isoleucine degradation: 23, 25
- One carbon pool by folate: 23, 17
- Galactose metabolism: 22, 14
- Reactions with no subsystem: 22, 44
- Glycerophospholipid metabolism: 21, 17
- Propanoate metabolism: 20, 22
- Pentose and glucuronate interconversions: 20, 20
- Fatty acid degradation: 19, 10
- Pantothenate and CoA biosynthesis: 19, 20
- Carbon fixation in photosynthetic organisms: 18, 20
- Butanoate metabolism: 18, 29
- Fructose and mannose metabolism: 17, 20
- Terpenoid backbone biosynthesis: 17, 14
- Nitrogen metabolism: 17, 22
- Lysine biosynthesis: 17, 17
- Porphyrin and chlorophyll metabolism: 17, 18
- Tyrosine metabolism: 15, 7
- Histidine metabolism: 15, 14
- Thiamine metabolism: 15, 14
- Biotin metabolism: 15, 16
- Inositol phosphate metabolism: 14, 11
- Fatty acid elongation: 14, 6
- Ubiquinone and other terpenoid-quinone biosynthesis: 14, 12
- Peptidoglycan biosynthesis: 14, 11
- Nicotinate and nicotinamide metabolism: 13, 9
- Glutathione metabolism: 12, 10
- Sulfur metabolism: 12, 13
- Tryptophan metabolism: 10, 12
- Glycerolipid metabolism: 9, 9
- Riboflavin metabolism: 9, 5
- Phenylalanine metabolism: 8, 7
- Selenocompound metabolism: 8, 12
- Streptomycin biosynthesis: 8, 9
- D-Glutamine and D-glutamate metabolism: 7, 12
- Ascorbate and aldarate metabolism: 6, 7
- Biosynthesis of unsaturated fatty acids: 6, 13
- Lysine degradation: 6, 8
- C5-Branched dibasic acid metabolism: 6, 9
- Benzoate degradation: 5, 7
- Aminobenzoate degradation: 5, 8
- Cyanoamino acid metabolism: 5, 7
- Taurine and hypotaurine metabolism: 5, 10
- beta-Alanine metabolism: 5, 4
- Synthesis and degradation of ketone bodies: 4, 6
- D-Alanine metabolism: 4, 6
- Polyketide sugar unit biosynthesis: 4, 4
- Chloroalkane and chloroalkene degradation: 4, 3
- Lipoic acid metabolism: 4, 3
- Biosynthesis of siderophore group nonribosomal peptides: 3, 4
- Glucosinolate biosynthesis: 3, 3
- Isoquinoline alkaloid biosynthesis: 3, 4
- D-Arginine and D-ornithine metabolism: 3, 1
- Arachidonic acid metabolism: 3, 3
- Vitamin B6 metabolism: 3, 4
- Carotenoid biosynthesis: 3, 1
- Novobiocin biosynthesis: 2, 4
- Tropane, piperidine and pyridine alkaloid biosynthesis: 2, 3
- Naphthalene degradation: 2, 1
- Sesquiterpenoid and triterpenoid biosynthesis: 2, 1
- Primary bile acid biosynthesis: 2, 1
- Retinol metabolism: 2, 1
- Atrazine degradation: 1, 3
- Caprolactam degradation: 1, 1
- Dioxin degradation: 1, 1
- Benzoxazinoid biosynthesis: 1, 1
- Butirosin and neomycin biosynthesis: 1, 1
- Biosynthesis of vancomycin group antibiotics: 1, 1
- Tetracycline biosynthesis: 1, 6
- Aflatoxin biosynthesis: 1, 6
- Chlorocyclohexane and chlorobenzene degradation: 1, 1
- Zeatin biosynthesis: 1, 1
- Xylene degradation: 1, 1
- Phosphonate and phosphinate metabolism: 1, 1
- Biosynthesis of ansamycins: 1, 1
- Geraniol degradation: 1, 1

Biomass reaction BIOMASS_REACTION: glycine + L-tyrosine zwitterion + L-aspartate(1-) + L-lysinium(1+) + L-threonine zwitterion + L-isoleucine zwitterion + L-leucine zwitterion + L-valine zwitterion + L-argininium(1+) + L-asparagine zwitterion + glutamate(1-) + L-glutamine zwitterion + L-proline + L-histidine zwitterion + L-alanine zwitterion + L-serine + L-cysteine zwitterion + L-methionine zwitterion + L-phenylalanine + L-tryptophan zwitterion + AMP + GMP(3-) + CMP + UMP(2-) + dAMP + dGMP(2-) + dCMP(2-) + dTMP + glycogen + ATP => ADP + phosphate + biomass